Path2Models BMID000000140492: Carbon fixation in photosynthetic organisms
Organism: Prochlorococcus marinus (strain MIT 9313)
18 reactions and 16 genes.
The model assigns no subsystems; reactions are grouped by the KEGG pathway of their KEGG reaction, so a group may be only a fragment of its pathway. Arrows are two-way because the pipeline did not curate directions.

- D-fructofuranose 1,6-bisphosphate(4-) ⇌ D-glyceraldehyde 3-phosphate + glycerone phosphate in the intracellular. D-fructose-1,6-bisphosphate D-glyceraldehyde-3-phosphate-lyase (glycerone-phosphate-forming) (EC 4.1.2.13), encoded by PMT0537. KEGG R01068, R01070.
- H(+) + NADH(2-) + 3-phosphonato-D-glyceroyl phosphate(4-) ⇌ D-glyceraldehyde 3-phosphate + NAD(+) + phosphate in the intracellular. D-glyceraldehyde-3-phosphate:NAD+ oxidoreductase (phosphorylating) (EC 1.2.1.12, 1.2.1.13, 1.2.1.59), encoded by PMT1000 or PMT0028. KEGG R01061.
- glycerone phosphate ⇌ D-glyceraldehyde 3-phosphate in the intracellular. D-glyceraldehyde-3-phosphate aldose-ketose-isomerase (EC 5.3.1.1), encoded by PMT0817. KEGG R01015.
- H(+) + 3-phosphonato-D-glyceroyl phosphate(4-) + NADPH ⇌ NADP(+) + D-glyceraldehyde 3-phosphate + phosphate in the intracellular. D-glyceraldehyde-3-phosphate:NADP+ oxidoreductase (phosphorylating) (EC 1.2.1.13, 1.2.1.59), encoded by PMT0028 or PMT1000. KEGG R01063.
- sedoheptulose 7-phosphate(2-) + D-glyceraldehyde 3-phosphate ⇌ D-xylulose 5-phosphate(2-) + D-ribose 5-phosphate in the intracellular. Sedoheptulose-7-phosphate:D-glyceraldehyde-3-phosphate glycolaldehyde transferase (EC 2.2.1.1), encoded by PMT1957. KEGG R01641.
- D-ribulose 5-phosphate(2-) ⇌ D-ribose 5-phosphate in the intracellular. D-ribose-5-phosphate aldose-ketose-isomerase (EC 5.3.1.20, 5.3.1.6), encoded by PMT1511. KEGG R01056.
- D-xylulose 5-phosphate(2-) ⇌ D-ribulose 5-phosphate(2-) in the intracellular. D-Ribulose-5-phosphate 3-epimerase (EC 5.1.3.1), encoded by PMT0569. KEGG R01529.
- H(+) + D-ribulose 1,5-bisphosphate(4-) + ADP ⇌ D-ribulose 5-phosphate(2-) + ATP in the intracellular. ATP:D-ribulose-5-phosphate 1-phosphotransferase (EC 2.7.1.19), encoded by PMT0532. KEGG R01523.
- D-xylulose 5-phosphate(2-) + D-erythrose 4-phosphate(2-) ⇌ D-glyceraldehyde 3-phosphate + beta-D-fructofuranose 6-phosphate(2-) in the intracellular. D-Fructose 6-phosphate:D-glyceraldehyde-3-phosphate glycolaldehyde transferase (EC 2.2.1.1), encoded by PMT1957. KEGG R01067, R01830.
- H2O + D-fructofuranose 1,6-bisphosphate(4-) ⇌ beta-D-fructofuranose 6-phosphate(2-) + phosphate in the intracellular. D-Fructose-1,6-bisphosphate 1-phosphohydrolase (EC 3.1.3.11), encoded by PMT0568. KEGG R00762, R04780.
- D-erythrose 4-phosphate(2-) + glycerone phosphate ⇌ sedoheptulose 1,7-bisphosphate(4-) in the intracellular. Sedoheptulose 1,7-bisphosphate D-glyceraldehyde-3-phosphate-lyase (EC 4.1.2.-, 4.1.2.13), encoded by PMT0537. KEGG R01829.
- sedoheptulose 7-phosphate(2-) + phosphate ⇌ sedoheptulose 1,7-bisphosphate(4-) + H2O in the intracellular. Sedoheptulose 1,7-bisphosphate 1-phosphohydrolase (EC 3.1.3.11, 3.1.3.37), encoded by PMT0568. KEGG R01845.
- 3-phosphonato-D-glyceroyl phosphate(4-) + ADP ⇌ 3-phospho-D-glycerate + ATP in the intracellular. ATP:3-phospho-D-glycerate 1-phosphotransferase (EC 2.7.2.3), encoded by PMT2106. KEGG R01512.
- 2 H(+) + 2 3-phospho-D-glycerate ⇌ D-ribulose 1,5-bisphosphate(4-) + CO(2) + H2O in the intracellular. 3-phospho-D-glycerate carboxy-lyase (dimerizing; D-ribulose-1,5-bisphosphate-forming) (EC 4.1.1.39), encoded by PMT1204 or PMT1205. KEGG R00024.
- H(+) + oxaloacetate + phosphate ⇌ CO(2) + H2O + phosphoenolpyruvate in the intracellular. phosphate:oxaloacetate carboxy-lyase (adding phosphate;phosphoenolpyruvate-forming) (EC 4.1.1.31), encoded by PMT1713. KEGG R00345.
- CO(2) + ADP + phosphoenolpyruvate ⇌ ATP + oxaloacetate in the intracellular. ATP:oxaloacetate carboxy-lyase (transphosphorylating;phosphoenolpyruvate-forming) (EC 4.1.1.49), encoded by PMT1713. KEGG R00341.
- oxaloacetate + L-glutamate ⇌ 2-oxoglutarate + L-aspartate(1-) in the intracellular. L-Aspartate:2-oxoglutarate aminotransferase (EC 2.6.1.1), encoded by PMT0779. KEGG R00355.
- pyruvate + L-glutamate ⇌ 2-oxoglutarate + L-alanine zwitterion in the intracellular. L-Alanine:2-oxoglutarate aminotransferase (EC 2.6.1.2), encoded by PMT0600 or PMT1462 or PMT0779. KEGG R00258.